# Cardiolipin Biosynthesis CL(16:1(9Z)/22:5(7Z,10Z,13Z,16Z,19Z)/22:5(4Z,7Z,10Z,13Z,16Z)/18:1(11Z)) (SMP0069324, PW070337)

Organism: Mus musculus
Category: Metabolic

## Summary
Cardiolipin (CL) is an important component of the inner mitochondrial membrane where it constitutes about 20% of the total lipid composition. It is essential for the optimal function of numerous enzymes that are involved in mitochondrial energy metabolism (Wikipedia). Cardiolipin biosynthesis occurs mainly in the mitochondria, but there also exists an alternative synthesis route for CDP-diacylglycerol that takes place in the endoplasmic reticulum. This second route may supplement this pathway. All membrane-localized enzymes are coloured dark green in the image. First, dihydroxyacetone phosphate (or glycerone phosphate) from glycolysis is used by the cytosolic enzyme glycerol-3-phosphate dehydrogenase [NAD(+)] to synthesize sn-glycerol 3-phosphate. Second, the mitochondrial outer membrane enzyme glycerol-3-phosphate acyltransferase esterifies an acyl-group to the sn-1 position of sn-glycerol 3-phosphate to form 1-acyl-sn-glycerol 3-phosphate (lysophosphatidic acid or LPA). Third, the enzyme 1-acyl-sn-glycerol-3-phosphate acyltransferase converts LPA into phosphatidic acid (PA or 1,2-diacyl-sn-glycerol 3-phosphate) by esterifying an acyl-group to the sn-2 position of the glycerol backbone. PA is then transferred to the inner mitochondrial membrane to continue cardiolipin synthesis. Fourth, magnesium-dependent phosphatidate cytidylyltransferase catalyzes the conversion of PA into CDP-diacylglycerol. Fifth, CDP-diacylglycerol--glycerol-3-phosphate 3-phosphatidyltransferase synthesizes phosphatidylglycerophosphate (PGP). Sixth, phosphatidylglycerophosphatase and protein-tyrosine phosphatase dephosphorylates PGP to form phosphatidylglycerol (PG). Last, cardiolipin synthase catalyzes the synthesis of cardiolipin by transferring a phosphatidyl group from a second CDP-diacylglycerol to PG. It requires a divalent metal cation cofactor.

## Proteins
Glycerol-3-phosphate acyltransferase 1, mitochondrial (Gpam, Q61586); Phosphatidylglycerophosphatase and protein-tyrosine phosphatase 1 (Ptpmt1, Q66GT5); CDP-diacylglycerol--glycerol-3-phosphate 3-phosphatidyltransferase, mitochondrial (Pgs1, Q8BHF7); Phosphatidate cytidylyltransferase 2 (Cds2, Q99L43); 1-acyl-sn-glycerol-3-phosphate acyltransferase epsilon (Agpat5, Q9D1E8); Cardiolipin synthase (CMP-forming) (Crls1, Q80ZM8); Glycerol-3-phosphate dehydrogenase [NAD(+)], cytoplasmic (Gpd1, P13707)

## Metabolites
CDP-DG(16:1(9Z)/22:5(7Z,10Z,13Z,16Z,19Z)); CDP-DG(22:5(4Z,7Z,10Z,13Z,16Z)/18:1(11Z)); CL(16:1(9Z)/22:5(7Z,10Z,13Z,16Z,19Z)/22:5(4Z,7Z,10Z,13Z,16Z)/18:1(11Z)); Clupanodonoyl-CoA; Coenzyme A; Cytidine monophosphate; Cytidine triphosphate; Dihydroxyacetone phosphate; Glycerol 3-phosphate; Hydrogen Ion; LPA(16:1(9Z)/0:0); NAD; NADH; PA(16:1(9Z)/22:5(7Z,10Z,13Z,16Z,19Z)); PG(16:1(9Z)/22:5(7Z,10Z,13Z,16Z,19Z)); PGP(16:1(9Z)/22:5(7Z,10Z,13Z,16Z,19Z)); Palmitoleyl-CoA; Phosphate; Pyrophosphate; Water

## Reactions and transport
1. NADH + Dihydroxyacetone phosphate + Hydrogen Ion => NAD + Glycerol 3-phosphate; enzyme: Glycerol-3-phosphate dehydrogenase [NAD(+)], cytoplasmic (Gpd1)
2. Palmitoleyl-CoA + Glycerol 3-phosphate => Coenzyme A + LPA(16:1(9Z)/0:0); enzyme: Glycerol-3-phosphate acyltransferase 1, mitochondrial (Gpam)
3. Clupanodonoyl-CoA + LPA(16:1(9Z)/0:0) => Coenzyme A + PA(16:1(9Z)/22:5(7Z,10Z,13Z,16Z,19Z)); enzyme: 1-acyl-sn-glycerol-3-phosphate acyltransferase epsilon (Agpat5)
4. Transport: PA(16:1(9Z)/22:5(7Z,10Z,13Z,16Z,19Z)) [Mitochondrial Outer Membrane] => PA(16:1(9Z)/22:5(7Z,10Z,13Z,16Z,19Z)) [Mitochondrial Inner Membrane]
5. PA(16:1(9Z)/22:5(7Z,10Z,13Z,16Z,19Z)) + Cytidine triphosphate => Pyrophosphate + CDP-DG(16:1(9Z)/22:5(7Z,10Z,13Z,16Z,19Z)); enzyme: Phosphatidate cytidylyltransferase 2 (Cds2); EC 2.7.7.41
6. Glycerol 3-phosphate + CDP-DG(16:1(9Z)/22:5(7Z,10Z,13Z,16Z,19Z)) => Cytidine monophosphate + PGP(16:1(9Z)/22:5(7Z,10Z,13Z,16Z,19Z)); enzyme: CDP-diacylglycerol--glycerol-3-phosphate 3-phosphatidyltransferase, mitochondrial (Pgs1); EC 2.7.8.5
7. PGP(16:1(9Z)/22:5(7Z,10Z,13Z,16Z,19Z)) + Water => PG(16:1(9Z)/22:5(7Z,10Z,13Z,16Z,19Z)) + Phosphate; enzyme: Phosphatidylglycerophosphatase and protein-tyrosine phosphatase 1 (Ptpmt1)
8. CDP-DG(22:5(4Z,7Z,10Z,13Z,16Z)/18:1(11Z)) + PG(16:1(9Z)/22:5(7Z,10Z,13Z,16Z,19Z)) => Cytidine monophosphate + CL(16:1(9Z)/22:5(7Z,10Z,13Z,16Z,19Z)/22:5(4Z,7Z,10Z,13Z,16Z)/18:1(11Z)); enzyme: Cardiolipin synthase (CMP-forming) (Crls1)

## Linked pathways
Glycolysis via Dihydroxyacetone phosphate